Cholesterol metabolism in Bacteroides uniformis CL03T12C37
Subsystem of AGORA2 Bacteroides uniformis CL03T12C37, a genome-scale metabolic model of Bacteroides uniformis CL03T12C37, version 2.01. It holds 5 reactions and 4 genes.

1. Dimethylallyltranstransferase (DMATT), EC 2.5.1.1
   Dimethylallyl diphosphate + Isopentenyl diphosphate => Geranyl diphosphate + Diphosphate  (cytosol)
   Genes: HMPREF1073_RS01340 and unknown genes

2. Geranyltranstransferase (GRTT), EC 2.5.1.10
   Geranyl diphosphate + Isopentenyl diphosphate => Farnesyl diphosphate + Diphosphate  (cytosol)
   Genes: HMPREF1073_RS01340 and unknown genes

3. Farnesyltranstransferase (FRTT), EC 2.5.1.29
   Farnesyl diphosphate + Isopentenyl diphosphate => 2-trans,6-trans,10-trans-geranylgeranyl diphosphate(3-) + Diphosphate  (cytosol)
   Genes: HMPREF1073_RS01340

4. Farnesyltranstransferase (Trans, Trans, Cis-Geranylgeranyl Diphosphate-Generating) (FT), EC 2.5.1.-
   Farnesyl diphosphate + Isopentenyl diphosphate => Diphosphate + trans,trans,cis-Geranylgeranyl diphosphate  (cytosol)
   Genes: HMPREF1073_RS13275 or HMPREF1073_RS16175

5. Squalene epoxidase (nad[c]) (SQLE)
   proton + Nicotinamide adenine dinucleotide - reduced + O2 + squalene => (S)-2,3-epoxysqualene + Water + Nicotinamide adenine dinucleotide  (cytosol)
   Genes: QWU49_RS12785